AGORA 1.03 Ruminococcaceae bacterium D16: Heme synthesis
Organism: Ruminococcaceae bacterium D16
5 reactions and 1 gene.

reaction | equation | compartment | EC | gene rule | PMID
Coproporphyrinogen Oxidase (O2 Required) | Coproporphyrinogen III + 2 proton + O2 => 2 carbon dioxide + 2 Water + Protoporphyrinogen IX | cytosol | 1.3.3.3 | 552398.3.peg.2271 | -
glutamate-1-semialdehyde aminotransferase | L-Glutamate 1-semialdehyde <=> 5-Amino-4-oxopentanoate | cytosol | 5.4.3.8 | - | -
Porphobilinogen Synthase | 2 5-Amino-4-oxopentanoate => 2 Water + proton + Porphobilinogen | cytosol | 4.2.1.24 | - | -
Hydroxymethylbilane Synthase | Water + 4 Porphobilinogen => Hydroxymethylbilane + 4 Ammonium | cytosol | 2.5.1.61, 4.3.1.8 | - | -
Uroporphyrinogen-Iii Synthase | Hydroxymethylbilane => Water + Uroporphyrinogen III | cytosol | 4.2.1.75 | - | -